# Citrate cycle (TCA cycle) - Helicobacter pylori Rif1
KEGG pathway her00020
Organism: Helicobacter pylori Rif1 (Prokaryotes > Bacteria > Campylobacterota > Helicobacter)
Derived from the reference map by orthology, which does not show that the pathway is active here.
Class: Metabolism > Carbohydrate metabolism

Citrate cycle, first carbon oxidation, oxaloacetate => 2-oxoglutarate (module M00010, complete in this genome):
1. Oxaloacetate + Acetyl-CoA <=> Citrate. Citrate + CoA <=> Acetyl-CoA + H2O + Oxaloacetate (R00351, EC 2.3.3.1). Catalysed by citrate synthase: gltA (C695_00120).
2. Citrate <=> Isocitrate. Citrate <=> cis-Aconitate + H2O (R01325, EC 4.2.1.3). Catalysed by aconitate hydratase 2 / 2-methylisocitrate dehydratase: C695_04005. Then: Isocitrate <=> cis-Aconitate + H2O (R01900, EC 4.2.1.3). Catalysed by aconitate hydratase 2 / 2-methylisocitrate dehydratase: C695_04005. Alternatively: Citrate <=> Isocitrate (R01324, EC 4.2.1.3). Catalysed by aconitate hydratase 2 / 2-methylisocitrate dehydratase: C695_04005.
3. Isocitrate => 2-Oxoglutarate. Isocitrate + NADP+ <=> Oxalosuccinate + NADPH + H+ (R01899, EC 1.1.1.42). Catalysed by isocitrate dehydrogenase: C695_00125. Then: Oxalosuccinate <=> 2-Oxoglutarate + CO2 (R00268, EC 1.1.1.42). Catalysed by isocitrate dehydrogenase: C695_00125. Alternatively: Isocitrate + NADP+ <=> 2-Oxoglutarate + CO2 + NADPH + H+ (R00267, EC 1.1.1.42). Catalysed by isocitrate dehydrogenase: C695_00125.

Citrate cycle (TCA cycle, Krebs cycle) (module M00009, partly present):
1. Acetyl-CoA + Oxaloacetate <=> Citrate. Reaction R00351 (gltA), as in step 1 of module M00010.
2. Citrate <=> Isocitrate. Reaction R01325 (C695_04005), as in step 2 of module M00010. Then: Reaction R01900 (C695_04005), as in step 2 of module M00010. Alternatively: Reaction R01324 (C695_04005), as in step 2 of module M00010.
3. Isocitrate => 2-Oxoglutarate. Reaction R01899 (C695_00125), as in step 3 of module M00010. Then: Reaction R00268 (C695_00125), as in step 3 of module M00010. Alternatively: Reaction R00267 (C695_00125), as in step 3 of module M00010.
4. 2-Oxoglutarate + Enzyme N6-(lipoyl)lysine => [Dihydrolipoyllysine-residue succinyltransferase] S-succinyldihydrolipoyllysine. Reaction R00621 then R03316 or R01700. No gene is listed for this step.
5. [Dihydrolipoyllysine-residue succinyltransferase] S-succinyldihydrolipoyllysine <=> Succinyl-CoA + Enzyme N6-(dihydrolipoyl)lysine. Reaction R02570. No gene is listed for this step.
6. Enzyme N6-(dihydrolipoyl)lysine <=> Enzyme N6-(lipoyl)lysine. Reaction R07618. No gene is listed for this step.
- Alternative to steps 4-5: 2-Oxoglutarate <=> Succinyl-CoA. 2 Reduced ferredoxin + Succinyl-CoA + CO2 + 2 H+ <=> 2 Oxidized ferredoxin + 2-Oxoglutarate + CoA (R01197, EC 1.2.7.11, 1.2.7.3). Catalysed by 2-oxoglutarate/2-oxoacid ferredoxin oxidoreductase subunit alpha: oorA (C695_03045); 2-oxoglutarate/2-oxoacid ferredoxin oxidoreductase subunit beta: oorB (C695_03050); 2-oxoglutarate ferredoxin oxidoreductase subunit delta: oorD (C695_03040); 2-oxoglutarate ferredoxin oxidoreductase subunit gamma: oorC (C695_03055).
7. Succinyl-CoA <=> Succinate. Reaction R00405 or R00432 or R00727 or R10343. No gene is listed for this step.
8. Succinate <=> Fumarate. Quinone + Succinate <=> Hydroquinone + Fumarate (R02164, EC 1.3.5.1). Catalysed by succinate dehydrogenase flavoprotein subunit: C695_00955; succinate dehydrogenase iron-sulfur subunit: frdB (C695_00950); succinate dehydrogenase subunit C: C695_00960.
9. Fumarate <=> (S)-Malate. (S)-Malate <=> Fumarate + H2O (R01082, EC 4.2.1.2). Catalysed by fumarate hydratase, class II: fumC (C695_06850).
10. (S)-Malate => Oxaloacetate. (S)-Malate + Quinone <=> Oxaloacetate + Hydroquinone (R00361, EC 1.1.5.4). Catalysed by malate dehydrogenase (quinone): C695_00420.

Further reactions:
- Pyruvate <=> Acetyl-CoA. 2 Reduced ferredoxin + Acetyl-CoA + CO2 + 2 H+ <=> 2 Oxidized ferredoxin + Pyruvate + CoA (R01196, EC 1.2.7.1, 1.2.7.11). Catalysed by pyruvate ferredoxin oxidoreductase alpha subunit: porA (C695_05730); pyruvate ferredoxin oxidoreductase beta subunit: C695_05735; pyruvate ferredoxin oxidoreductase delta subunit: porD (C695_05725); pyruvate ferredoxin oxidoreductase gamma subunit: C695_05720; 2-oxoglutarate/2-oxoacid ferredoxin oxidoreductase subunit alpha: oorA; 2-oxoglutarate/2-oxoacid ferredoxin oxidoreductase subunit beta: oorB.

Modules complete in this genome:
- Citrate cycle, first carbon oxidation, oxaloacetate => 2-oxoglutarate (M00010)
- Pyruvate oxidation, pyruvate => acetyl-CoA (M00307)
